A KEGG organism pathway
Organism: Staphylococcus aureus subsp. aureus MW2 (CA-MRSA) (Prokaryotes > Bacteria > Bacilli > Staphylococcus)
Derived from the reference map by orthology, which does not show that the pathway is active here.

Genes:
- ddlA (MW2006): D-alanine-D-alanine ligase [K01921; EC 6.3.2.4]
- ORFID:MW1287 (MW1287): hypothetical protein, similar to alanine racemase [K01775; EC 5.1.1.1]
- alr (MW1994): alanine racemase [K01775; EC 5.1.1.1]
- murF (MW2005): UDP-N-acetylmuramoylalanyl-D-glutamyl-2,6-diaminopimelate-D-alanyl-D-alanyl ligase [K01929; EC 6.3.2.10]
- mraY (MW1065): phospho-N-muramic acid-pentapeptide translocase [K01000; EC 2.7.8.13]
- murG (MW1307): undecaprenyl-PP-MurNAc-pentapeptide-UDPGlcNAc GlcNAc transferase [K02563; EC 2.4.1.227]

The pathway described above: Vancomycin resistance - Staphylococcus aureus subsp. aureus MW2 (CA-MRSA)
KEGG pathway sam01502
Class: Human Diseases > Drug resistance: antimicrobial

Vancomycin (VCM) is a glycopeptide antibiotic agent that inhibits the synthesis of peptidolgycan in the production of bacterial cell walls. It is active in most Gram-positive bacteria and acts by binding to the D-Ala-D-Ala C-terminus of pentapeptide, thus blocking the addition of subunits to the peptidoglycan backbone. The resistance to VCM was first described among enterococci in the late 1980s in Europe. Subsequently, vancomycin-resistant enteococci (VRE) have been observed in many countries. The genes encoding resistance are carried on plasmids that can tranfer themselves from cell to cell and on tranponsons that can jump from plamids to the chromosome. Up to now, at least six resistance operon types are characterized, namely VanA, VanB, VanC, VanD, VanE and VanG. The VanA and VanB operons are detected on plasmids or in the chromosome, whereas the rest are found in the chromosome. In addition, Streptomyces, which is non-pathogenic, non-glycopeptide-producing actinomycete, also shows high-level resistance to VCM. In Streptomyces, novel genes (vanK and vanJ) are characterized with no counterparts found in the resistance clusters of pathogenic bacteria. The expression of vancomycin resistance pathway is induced by the VanS-VanR two component system, and D-Ala-D-Lac or D-Ala-D-Ser dipsipeptides are formed in place of D-Ala-D-Ala dipeptide. Thus, VCM cannot bind to pentadepsipeptide[D-Lac] or pentadepsipeptide[D-Ser]. The D-Ala-D-Lac variation shows high levels of resistance to VCM, especially in VanA type, wheras the D-Ala-D-Ser variation shows low levels of resistance. The modified pepidoglycan can interact with cross-linking enzymes (PBPs), thus cell wall is successfully formed.
